# Metabolic pathways - Varibaculum cambriense (part 1 of 4)
KEGG pathway vcb01100
Organism: Varibaculum cambriense (Prokaryotes > Bacteria > Actinomycetota > Varibaculum)
Derived from the reference map by orthology, which does not show that the pathway is active here.
Class: Pathway map

## Lysine biosynthesis, DAP dehydrogenase pathway, aspartate => lysine (module M00526, complete in this genome)
(1) L-Aspartate <=> 4-Phospho-L-aspartate. ATP + L-Aspartate <=> ADP + 4-Phospho-L-aspartate (R00480, EC 2.7.2.4). Catalysed by aspartate kinase: CYK25_007770.
(2) 4-Phospho-L-aspartate <=> L-Aspartate 4-semialdehyde. L-Aspartate 4-semialdehyde + Orthophosphate + NADP+ <=> 4-Phospho-L-aspartate + NADPH + H+ (R02291, EC 1.2.1.11). Catalysed by aspartate-semialdehyde dehydrogenase: CYK25_007765.
(3) L-Aspartate 4-semialdehyde <=> (2S,4S)-4-Hydroxy-2,3,4,5-tetrahydrodipicolinate. L-Aspartate 4-semialdehyde + Pyruvate <=> (2S,4S)-4-Hydroxy-2,3,4,5-tetrahydrodipicolinate + H2O (R10147, EC 4.3.3.7). Catalysed by 4-hydroxy-tetrahydrodipicolinate synthase: dapA (CYK25_006490).
(4) (2S,4S)-4-Hydroxy-2,3,4,5-tetrahydrodipicolinate <=> 2,3,4,5-Tetrahydrodipicolinate. 2,3,4,5-Tetrahydrodipicolinate + NAD+ + H2O <=> (2S,4S)-4-Hydroxy-2,3,4,5-tetrahydrodipicolinate + NADH + H+ (R04198, EC 1.17.1.8). Catalysed by 4-hydroxy-tetrahydrodipicolinate reductase: dapB (CYK25_006500). Alternatively: 2,3,4,5-Tetrahydrodipicolinate + NADP+ + H2O <=> (2S,4S)-4-Hydroxy-2,3,4,5-tetrahydrodipicolinate + NADPH + H+ (R04199, EC 1.17.1.8). Catalysed by 4-hydroxy-tetrahydrodipicolinate reductase: dapB.
(5) 2,3,4,5-Tetrahydrodipicolinate <=> L-2-Amino-6-oxoheptanedioate. L-2-Amino-6-oxoheptanedioate <=> 2,3,4,5-Tetrahydrodipicolinate + H2O (R04336). Non-enzymatic.
(6) L-2-Amino-6-oxoheptanedioate <=> meso-2,6-Diaminoheptanedioate. meso-2,6-Diaminoheptanedioate + NADP+ + H2O <=> L-2-Amino-6-oxoheptanedioate + Ammonia + NADPH + H+ (R02755, EC 1.4.1.16). Catalysed by diaminopimelate dehydrogenase: CYK25_006855.
(7) meso-2,6-Diaminoheptanedioate <=> L-Lysine. meso-2,6-Diaminoheptanedioate <=> L-Lysine + CO2 (R00451, EC 4.1.1.20). Catalysed by diaminopimelate decarboxylase: lysA (CYK25_000825).

## Citrate cycle, first carbon oxidation, oxaloacetate => 2-oxoglutarate (module M00010, complete in this genome)
(1) Oxaloacetate + Acetyl-CoA <=> Citrate. Citrate + CoA <=> Acetyl-CoA + H2O + Oxaloacetate (R00351, EC 2.3.3.1). Catalysed by citrate synthase: CYK25_005290.
(2) Citrate <=> Isocitrate. Citrate <=> cis-Aconitate + H2O (R01325, EC 4.2.1.3). Catalysed by aconitate hydratase A / 2-methylisocitrate dehydratase: acnA (CYK25_003335). Then: Isocitrate <=> cis-Aconitate + H2O (R01900, EC 4.2.1.3). Catalysed by aconitate hydratase A / 2-methylisocitrate dehydratase: acnA. Alternatively: Citrate <=> Isocitrate (R01324, EC 4.2.1.3). Catalysed by aconitate hydratase A / 2-methylisocitrate dehydratase: acnA.
(3) Isocitrate <=> 2-Oxoglutarate. Isocitrate + NADP+ <=> Oxalosuccinate + NADPH + H+ (R01899, EC 1.1.1.42). Catalysed by isocitrate dehydrogenase: CYK25_002075. Then: Oxalosuccinate <=> 2-Oxoglutarate + CO2 (R00268, EC 1.1.1.42). Catalysed by isocitrate dehydrogenase: CYK25_002075. Alternatively: Isocitrate + NADP+ <=> 2-Oxoglutarate + CO2 + NADPH + H+ (R00267, EC 1.1.1.42). Catalysed by isocitrate dehydrogenase: CYK25_002075.

## Threonine biosynthesis, aspartate => homoserine => threonine (module M00018, complete in this genome)
(1) L-Aspartate <=> 4-Phospho-L-aspartate. Reaction R00480 (CYK25_007770), as in step 1 of module M00526.
(2) 4-Phospho-L-aspartate <=> L-Aspartate 4-semialdehyde. Reaction R02291 (CYK25_007765), as in step 2 of module M00526.
(3) L-Aspartate 4-semialdehyde <=> L-Homoserine. L-Homoserine + NAD+ <=> L-Aspartate 4-semialdehyde + NADH + H+ (R01773, EC 1.1.1.3). Catalysed by homoserine dehydrogenase: CYK25_000830. Alternatively: L-Homoserine + NADP+ <=> L-Aspartate 4-semialdehyde + NADPH + H+ (R01775, EC 1.1.1.3). Catalysed by homoserine dehydrogenase: CYK25_000830.
(4) L-Homoserine <=> O-Phospho-L-homoserine. ATP + L-Homoserine <=> ADP + O-Phospho-L-homoserine (R01771, EC 2.7.1.39). Catalysed by homoserine kinase: thrB (CYK25_000840).
(5) O-Phospho-L-homoserine <=> L-Threonine. O-Phospho-L-homoserine + H2O <=> L-Threonine + Orthophosphate (R01466, EC 4.2.3.1). Catalysed by threonine synthase: thrC (CYK25_000835).

## Ornithine biosynthesis, glutamate => ornithine (module M00028, complete in this genome)
(1) L-Glutamate <=> N-Acetyl-L-glutamate. Acetyl-CoA + L-Glutamate <=> CoA + N-Acetyl-L-glutamate (R00259, EC 2.3.1.1). Catalysed by glutamate N-acetyltransferase / amino-acid N-acetyltransferase: argJ (CYK25_008340).
(2) N-Acetyl-L-glutamate <=> N-Acetyl-L-glutamate 5-phosphate. ATP + N-Acetyl-L-glutamate <=> ADP + N-Acetyl-L-glutamate 5-phosphate (R02649, EC 2.7.2.8). Catalysed by acetylglutamate kinase: argB (CYK25_008335).
(3) N-Acetyl-L-glutamate 5-phosphate <=> N-Acetyl-L-glutamate 5-semialdehyde. N-Acetyl-L-glutamate 5-semialdehyde + Orthophosphate + NADP+ <=> N-Acetyl-L-glutamate 5-phosphate + NADPH + H+ (R03443, EC 1.2.1.38). Catalysed by N-acetyl-gamma-glutamyl-phosphate reductase: argC (CYK25_008345).
(4) N-Acetyl-L-glutamate 5-semialdehyde <=> N-Acetylornithine. N-Acetylornithine + 2-Oxoglutarate <=> N-Acetyl-L-glutamate 5-semialdehyde + L-Glutamate (R02283, EC 2.6.1.11). Catalysed by acetylornithine/N-succinyldiaminopimelate aminotransferase: CYK25_008330.
(5) N-Acetylornithine <=> L-Ornithine. N-Acetylornithine + L-Glutamate <=> L-Ornithine + N-Acetyl-L-glutamate (R02282, EC 2.3.1.35). Catalysed by glutamate N-acetyltransferase / amino-acid N-acetyltransferase: argJ.

## Coenzyme A biosynthesis, pantothenate => CoA (module M00120, complete in this genome)
(1) Pantothenate <=> D-4'-Phosphopantothenate. ATP + Pantothenate <=> ADP + D-4'-Phosphopantothenate (R03018, EC 2.7.1.33). Catalysed by type I pantothenate kinase: coaA (CYK25_009720).
(2) D-4'-Phosphopantothenate <=> (R)-4'-Phosphopantothenoyl-L-cysteine. CTP + D-4'-Phosphopantothenate + L-Cysteine <=> CMP + Diphosphate + (R)-4'-Phosphopantothenoyl-L-cysteine (R04231, EC 6.3.2.5). Catalysed by phosphopantothenoylcysteine decarboxylase / phosphopantothenate---cysteine ligase: coaBC (CYK25_004790).
(3) (R)-4'-Phosphopantothenoyl-L-cysteine <=> Pantetheine 4'-phosphate. (R)-4'-Phosphopantothenoyl-L-cysteine <=> Pantetheine 4'-phosphate + CO2 (R03269, EC 4.1.1.36). Catalysed by phosphopantothenoylcysteine decarboxylase / phosphopantothenate---cysteine ligase: coaBC.
(4) Pantetheine 4'-phosphate <=> Dephospho-CoA. ATP + Pantetheine 4'-phosphate <=> Diphosphate + Dephospho-CoA (R03035, EC 2.7.7.3). Catalysed by pantetheine-phosphate adenylyltransferase: coaD (CYK25_002485).
(5) Dephospho-CoA <=> CoA. ATP + Dephospho-CoA <=> ADP + CoA (R00130, EC 2.7.1.24). Catalysed by dephospho-CoA kinase: coaE (CYK25_004250).

## Leucine biosynthesis, 2-oxoisovalerate => 2-oxoisocaproate (module M00432, complete in this genome)
(1) 3-Methyl-2-oxobutanoic acid + Acetyl-CoA <=> alpha-Isopropylmalate. alpha-Isopropylmalate + CoA <=> Acetyl-CoA + 3-Methyl-2-oxobutanoic acid + H2O (R01213, EC 2.3.3.13). Catalysed by 2-isopropylmalate synthase: leuA (CYK25_006250).
(2) alpha-Isopropylmalate => (2R,3S)-3-Isopropylmalate. alpha-Isopropylmalate <=> 2-Isopropylmaleate + H2O (R03968, EC 4.2.1.33). Catalysed by 3-isopropylmalate/(R)-2-methylmalate dehydratase large subunit: leuC (CYK25_008270); 3-isopropylmalate/(R)-2-methylmalate dehydratase small subunit: leuD (CYK25_008265). Then: (2R,3S)-3-Isopropylmalate <=> 2-Isopropylmaleate + H2O (R04001, EC 4.2.1.33). Catalysed by 3-isopropylmalate/(R)-2-methylmalate dehydratase large subunit: leuC; 3-isopropylmalate/(R)-2-methylmalate dehydratase small subunit: leuD.
(3) (2R,3S)-3-Isopropylmalate <=> 4-Methyl-2-oxopentanoate. (2R,3S)-3-Isopropylmalate + NAD+ <=> (2S)-2-Isopropyl-3-oxosuccinate + NADH + H+ (R04426, EC 1.1.1.85). Catalysed by 3-isopropylmalate dehydrogenase: CYK25_001130. Then: 4-Methyl-2-oxopentanoate + CO2 <=> (2S)-2-Isopropyl-3-oxosuccinate (R01652). Non-enzymatic.

## UDP-Glc biosynthesis, Glc => UDP-Glc (module M00549, complete in this genome)
(1) alpha-D-Glucose <=> alpha-D-Glucose 6-phosphate. Polyphosphate + alpha-D-Glucose <=> Polyphosphate + alpha-D-Glucose 6-phosphate (R02189, EC 2.7.1.63). Catalysed by polyphosphate glucokinase: CYK25_008550, CYK25_009775.
(2) alpha-D-Glucose 6-phosphate <=> D-Glucose 1-phosphate. D-Glucose 1-phosphate <=> alpha-D-Glucose 6-phosphate (R00959, EC 5.4.2.2). Catalysed by phosphoglucomutase: pgm (CYK25_001300).
(3) D-Glucose 1-phosphate <=> UDP-glucose. UTP + D-Glucose 1-phosphate <=> Diphosphate + UDP-glucose (R00289, EC 2.7.7.9). Catalysed by UTP--glucose-1-phosphate uridylyltransferase: CYK25_004390.

## Arginine biosynthesis, ornithine => arginine (module M00844, complete in this genome)
(1) Carbamoyl phosphate + L-Ornithine <=> L-Citrulline. Carbamoyl phosphate + L-Ornithine <=> Orthophosphate + L-Citrulline (R01398, EC 2.1.3.3). Catalysed by ornithine carbamoyltransferase: argF (CYK25_003470).
(2) L-Citrulline + L-Aspartate <=> N-(L-Arginino)succinate. ATP + L-Citrulline + L-Aspartate <=> AMP + Diphosphate + N-(L-Arginino)succinate (R01954, EC 6.3.4.5). Catalysed by argininosuccinate synthase: CYK25_008325.
(3) N-(L-Arginino)succinate <=> L-Arginine + Fumarate. N-(L-Arginino)succinate <=> Fumarate + L-Arginine (R01086, EC 4.3.2.1). Catalysed by argininosuccinate lyase: argH (CYK25_008320).

## Cysteine biosynthesis, serine => cysteine (module M00021, complete in this genome)
(1) L-Serine <=> O-Acetyl-L-serine. L-Serine + Acetyl-CoA <=> O-Acetyl-L-serine + CoA (R00586, EC 2.3.1.30). Catalysed by serine O-acetyltransferase: cysE (CYK25_003870).
(2) O-Acetyl-L-serine + Hydrogen sulfide <=> L-Cysteine. O-Acetyl-L-serine + Hydrogen sulfide <=> L-Cysteine + Acetate (R00897, EC 2.5.1.47). Catalysed by cysteine synthase: cysK (CYK25_003875).

## Phosphate acetyltransferase-acetate kinase pathway, acetyl-CoA => acetate (module M00579, complete in this genome)
(1) Acetyl-CoA <=> Acetyl phosphate. Acetyl-CoA + Orthophosphate <=> CoA + Acetyl phosphate (R00230, EC 2.3.1.8). Catalysed by phosphate acetyltransferase: pta (CYK25_005190).
(2) Acetyl phosphate <=> Acetate. ATP + Acetate <=> ADP + Acetyl phosphate (R00315, EC 2.7.2.1). Catalysed by acetate kinase: CYK25_005195.

## Proline degradation, proline => glutamate (module M00970, complete in this genome)
(1) L-Proline <=> (S)-1-Pyrroline-5-carboxylate. L-Proline + Quinone <=> (S)-1-Pyrroline-5-carboxylate + Hydroquinone (R01253, EC 1.5.5.2). Catalysed by RHH-type transcriptional regulator, proline utilization regulon repressor / proline dehydrogenase / delta 1-pyrroline-5-carboxylate dehydrogenase: CYK25_000435.
(2) (S)-1-Pyrroline-5-carboxylate <=> L-Glutamate 5-semialdehyde. L-Glutamate 5-semialdehyde <=> (S)-1-Pyrroline-5-carboxylate + H2O (R03314). Non-enzymatic.
(3) L-Glutamate 5-semialdehyde <=> L-Glutamate. L-Glutamate 5-semialdehyde + NADP+ + H2O <=> L-Glutamate + NADPH + H+ (R13148, EC 1.2.1.88). Catalysed by RHH-type transcriptional regulator, proline utilization regulon repressor / proline dehydrogenase / delta 1-pyrroline-5-carboxylate dehydrogenase: CYK25_000435.

## Tetrahydrofolate biosynthesis, GTP => THF (module M00126, partly present)
(1) GTP <=> Formamidopyrimidine nucleoside triphosphate. GTP + H2O <=> Formamidopyrimidine nucleoside triphosphate (R00428, EC 3.5.4.16). Catalysed by GTP cyclohydrolase IA: folE (CYK25_000695).
(2) Formamidopyrimidine nucleoside triphosphate <=> 2,5-Diaminopyrimidine nucleoside triphosphate. Formamidopyrimidine nucleoside triphosphate + H2O <=> 2,5-Diaminopyrimidine nucleoside triphosphate + Formate (R05046, EC 3.5.4.16). Catalysed by GTP cyclohydrolase IA: folE.
(3) 2,5-Diaminopyrimidine nucleoside triphosphate <=> 2,5-Diamino-6-(5'-triphosphoryl-3',4'-trihydroxy-2'-oxopentyl)-amino-4-oxopyrimidine (R05048, EC 3.5.4.16). Catalysed by GTP cyclohydrolase IA: folE.
(4) 2,5-Diamino-6-(5'-triphosphoryl-3',4'-trihydroxy-2'-oxopentyl)-amino-4-oxopyrimidine <=> 7,8-Dihydroneopterin 3'-triphosphate. 7,8-Dihydroneopterin 3'-triphosphate + H2O <=> 2,5-Diamino-6-(5'-triphosphoryl-3',4'-trihydroxy-2'-oxopentyl)-amino-4-oxopyrimidine (R04639, EC 3.5.4.16). Catalysed by GTP cyclohydrolase IA: folE.
(5) 7,8-Dihydroneopterin 3'-triphosphate <=> Dihydroneopterin phosphate. Reaction R04638. No gene is listed for this step.
(6) Dihydroneopterin phosphate <=> 7,8-Dihydroneopterin. Reaction R04621. No gene is listed for this step.
(7) 7,8-Dihydroneopterin <=> 6-(Hydroxymethyl)-7,8-dihydropterin. 7,8-Dihydroneopterin <=> Glycolaldehyde + 6-(Hydroxymethyl)-7,8-dihydropterin (R03504, EC 4.1.2.25). Catalysed by dihydroneopterin aldolase / 2-amino-4-hydroxy-6-hydroxymethyldihydropteridine diphosphokinase: folK (CYK25_000705).
(8) 6-(Hydroxymethyl)-7,8-dihydropterin <=> 6-Hydroxymethyl-7,8-dihydropterin diphosphate. ATP + 6-(Hydroxymethyl)-7,8-dihydropterin <=> AMP + 6-Hydroxymethyl-7,8-dihydropterin diphosphate (R03503, EC 2.7.6.3). Catalysed by dihydroneopterin aldolase / 2-amino-4-hydroxy-6-hydroxymethyldihydropteridine diphosphokinase: folK.
(9) From the product of step 7: 6-(Hydroxymethyl)-7,8-dihydropterin <=> Dihydropteroate. 6-(Hydroxymethyl)-7,8-dihydropterin + 4-Aminobenzoate <=> Dihydropteroate + H2O (R03066, EC 2.5.1.15). Catalysed by dihydropteroate synthase: folP (CYK25_000700).
(10) From the product of step 8: 6-Hydroxymethyl-7,8-dihydropterin diphosphate <=> Dihydropteroate. 6-Hydroxymethyl-7,8-dihydropterin diphosphate + 4-Aminobenzoate <=> Diphosphate + Dihydropteroate (R03067, EC 2.5.1.15). Catalysed by dihydropteroate synthase: folP.
(11) Dihydropteroate <=> Dihydrofolate. ATP + Dihydropteroate + L-Glutamate <=> ADP + Orthophosphate + Dihydrofolate (R02237, EC 6.3.2.12, 6.3.2.17). Catalysed by dihydrofolate synthase / folylpolyglutamate synthase: CYK25_004445.
(12) Dihydrofolate <=> Tetrahydrofolate. Tetrahydrofolate + NAD+ <=> Dihydrofolate + NADH + H+ (R00936, EC 1.5.1.3). Catalysed by dihydrofolate reductase: CYK25_006740. Alternatively: Tetrahydrofolate + NADP+ <=> Dihydrofolate + NADPH + H+ (R00939, EC 1.5.1.3). Catalysed by dihydrofolate reductase: CYK25_006740.

## Citrate cycle (TCA cycle, Krebs cycle) (module M00009, partly present)
(1) Acetyl-CoA + Oxaloacetate <=> Citrate. Reaction R00351 (CYK25_005290), as in step 1 of module M00010.
(2) Citrate <=> Isocitrate. Reaction R01325 (acnA), as in step 2 of module M00010. Then: Reaction R01900 (acnA), as in step 2 of module M00010. Alternatively: Reaction R01324 (acnA), as in step 2 of module M00010.
(3) Isocitrate <=> 2-Oxoglutarate. Reaction R01899 (CYK25_002075), as in step 3 of module M00010. Then: Reaction R00268 (CYK25_002075), as in step 3 of module M00010. Alternatively: Reaction R00267 (CYK25_002075), as in step 3 of module M00010.
(4) 2-Oxoglutarate + Enzyme N6-(lipoyl)lysine => [Dihydrolipoyllysine-residue succinyltransferase] S-succinyldihydrolipoyllysine. Reaction R00621 then R03316 or R01700. No gene is listed for this step.
(5) [Dihydrolipoyllysine-residue succinyltransferase] S-succinyldihydrolipoyllysine => Succinyl-CoA + Enzyme N6-(dihydrolipoyl)lysine. Reaction R02570. No gene is listed for this step.
(6) Enzyme N6-(dihydrolipoyl)lysine <=> Enzyme N6-(lipoyl)lysine. Enzyme N6-(dihydrolipoyl)lysine + NAD+ <=> Enzyme N6-(lipoyl)lysine + NADH + H+ (R07618, EC 1.8.1.4). Catalysed by dihydrolipoyl dehydrogenase: lpdA (CYK25_004465).
(7) Succinyl-CoA <=> Succinate. ATP + Succinate + CoA <=> ADP + Orthophosphate + Succinyl-CoA (R00405, EC 6.2.1.5). Catalysed by succinyl-CoA synthetase alpha subunit: sucD (CYK25_001845); succinyl-CoA synthetase beta subunit: sucC (CYK25_001840).
(8) Succinate <=> Fumarate. Quinone + Succinate <=> Hydroquinone + Fumarate (R02164, EC 1.3.5.1). Catalysed by succinate dehydrogenase iron-sulfur subunit: CYK25_009665; succinate dehydrogenase cytochrome b subunit: CYK25_009675.
(9) Fumarate <=> (S)-Malate. (S)-Malate <=> Fumarate + H2O (R01082, EC 4.2.1.2). Catalysed by fumarate hydratase, class II: CYK25_008560.
(10) (S)-Malate <=> Oxaloacetate. Reaction R00342 or R00361. No gene is listed for this step.

## Valine/isoleucine biosynthesis, pyruvate => valine / 2-oxobutanoate => isoleucine (module M00019, partly present)
(1) Pyruvate <=> (S)-2-Acetolactate. (S)-2-Acetolactate + CO2 <=> 2 Pyruvate (R00226, EC 2.2.1.6). Catalysed by acetolactate synthase I/III small subunit: ilvN (CYK25_001120).
(2) (S)-2-Acetolactate <=> 3-Hydroxy-3-methyl-2-oxobutanoic acid (R05071, EC 1.1.1.86). Catalysed by ketol-acid reductoisomerase: ilvC (CYK25_001125).
(3) 3-Hydroxy-3-methyl-2-oxobutanoic acid => (R)-2,3-Dihydroxy-3-methylbutanoate. (R)-2,3-Dihydroxy-3-methylbutanoate + NADP+ <=> 3-Hydroxy-3-methyl-2-oxobutanoic acid + NADPH + H+ (R04440, EC 1.1.1.86). Catalysed by ketol-acid reductoisomerase: ilvC.
* Alternative to steps 2-3: (S)-2-Acetolactate => (R)-2,3-Dihydroxy-3-methylbutanoate. (R)-2,3-Dihydroxy-3-methylbutanoate + NADP+ <=> (S)-2-Acetolactate + NADPH + H+ (R04439, EC 1.1.1.86). Catalysed by ketol-acid reductoisomerase: ilvC.
(4) (R)-2,3-Dihydroxy-3-methylbutanoate <=> 3-Methyl-2-oxobutanoic acid. Reaction R04441. No gene is listed for this step.
(5) 3-Methyl-2-oxobutanoic acid <=> L-Valine. L-Valine + 2-Oxoglutarate <=> 3-Methyl-2-oxobutanoic acid + L-Glutamate (R01214, EC 2.6.1.42). Catalysed by branched-chain amino acid aminotransferase: CYK25_001135.
(6) New starting compound: 2-Oxobutanoate <=> (S)-2-Aceto-2-hydroxybutanoate. Pyruvate + 2-Oxobutanoate <=> (S)-2-Aceto-2-hydroxybutanoate + CO2 (R08648, EC 2.2.1.6). Catalysed by acetolactate synthase I/III small subunit: ilvN.
(7) (S)-2-Aceto-2-hydroxybutanoate <=> (R)-3-Hydroxy-3-methyl-2-oxopentanoate (R05069, EC 1.1.1.86). Catalysed by ketol-acid reductoisomerase: ilvC.
(8) (R)-3-Hydroxy-3-methyl-2-oxopentanoate => (R)-2,3-Dihydroxy-3-methylpentanoate. (R)-2,3-Dihydroxy-3-methylpentanoate + NADP+ <=> (R)-3-Hydroxy-3-methyl-2-oxopentanoate + NADPH + H+ (R05068, EC 1.1.1.86). Catalysed by ketol-acid reductoisomerase: ilvC.
(9) (R)-2,3-Dihydroxy-3-methylpentanoate <=> (S)-3-Methyl-2-oxopentanoic acid. Reaction R05070. No gene is listed for this step.
(10) (S)-3-Methyl-2-oxopentanoic acid <=> L-Isoleucine. L-Isoleucine + 2-Oxoglutarate <=> (S)-3-Methyl-2-oxopentanoic acid + L-Glutamate (R02199, EC 2.6.1.42). Catalysed by branched-chain amino acid aminotransferase: CYK25_001135.

## Histidine biosynthesis, PRPP => histidine (module M00026, partly present)
(1) 5-Phospho-alpha-D-ribose 1-diphosphate <=> 1-(5-Phospho-D-ribosyl)-ATP. 1-(5-Phospho-D-ribosyl)-ATP + Diphosphate <=> ATP + 5-Phospho-alpha-D-ribose 1-diphosphate (R01071, EC 2.4.2.17). Catalysed by ATP phosphoribosyltransferase: hisG (CYK25_004755).
(2) 1-(5-Phospho-D-ribosyl)-ATP <=> Phosphoribosyl-AMP. 1-(5-Phospho-D-ribosyl)-ATP + H2O <=> Phosphoribosyl-AMP + Diphosphate (R04035, EC 3.6.1.31). Catalysed by phosphoribosyl-ATP pyrophosphohydrolase: CYK25_004760.
(3) Phosphoribosyl-AMP <=> 5-(5-Phospho-D-ribosylaminoformimino)-1-(5-phosphoribosyl)-imidazole-4-carboxamide. Phosphoribosyl-AMP + H2O <=> 5-(5-Phospho-D-ribosylaminoformimino)-1-(5-phosphoribosyl)-imidazole-4-carboxamide (R04037, EC 3.5.4.19). Catalysed by phosphoribosyl-AMP cyclohydrolase: hisI (CYK25_003710).
(4) 5-(5-Phospho-D-ribosylaminoformimino)-1-(5-phosphoribosyl)-imidazole-4-carboxamide <=> N-(5'-Phospho-D-1'-ribulosylformimino)-5-amino-1-(5''-phospho-D-ribosyl)-4-imidazolecarboxamide. Reaction R04640. No gene is listed for this step.
(5) N-(5'-Phospho-D-1'-ribulosylformimino)-5-amino-1-(5''-phospho-D-ribosyl)-4-imidazolecarboxamide <=> D-erythro-1-(Imidazol-4-yl)glycerol 3-phosphate. N-(5'-Phospho-D-1'-ribulosylformimino)-5-amino-1-(5''-phospho-D-ribosyl)-4-imidazolecarboxamide + L-Glutamine <=> D-erythro-1-(Imidazol-4-yl)glycerol 3-phosphate + 1-(5'-Phosphoribosyl)-5-amino-4-imidazolecarboxamide + L-Glutamate (R04558, EC 4.3.2.10). Catalysed by imidazole glycerol-phosphate synthase subunit HisH: hisH (CYK25_006930).
(6) D-erythro-1-(Imidazol-4-yl)glycerol 3-phosphate <=> 3-(Imidazol-4-yl)-2-oxopropyl phosphate. D-erythro-1-(Imidazol-4-yl)glycerol 3-phosphate <=> 3-(Imidazol-4-yl)-2-oxopropyl phosphate + H2O (R03457, EC 4.2.1.19). Catalysed by imidazoleglycerol-phosphate dehydratase: hisB (CYK25_006940).
(7) 3-(Imidazol-4-yl)-2-oxopropyl phosphate <=> L-Histidinol phosphate. L-Histidinol phosphate + 2-Oxoglutarate <=> 3-(Imidazol-4-yl)-2-oxopropyl phosphate + L-Glutamate (R03243, EC 2.6.1.9). Catalysed by histidinol-phosphate aminotransferase: CYK25_006945, hisC (CYK25_010925).
(8) L-Histidinol phosphate <=> L-Histidinol. L-Histidinol phosphate + H2O <=> L-Histidinol + Orthophosphate (R03013, EC 3.1.3.15). Catalysed by histidinol-phosphatase: hisN (CYK25_005260).
(9) L-Histidinol <=> L-Histidinal. L-Histidinol + NAD+ <=> L-Histidinal + NADH + H+ (R03012, EC 1.1.1.23). Catalysed by histidinol dehydrogenase: hisD (CYK25_006955).
(10) L-Histidinal <=> L-Histidine. L-Histidinal + H2O + NAD+ <=> L-Histidine + NADH + H+ (R01163, EC 1.1.1.23). Catalysed by histidinol dehydrogenase: hisD.

## De novo purine biosynthesis, PRPP + glutamine => IMP (module M00048, partly present)
(1) 5-Phospho-alpha-D-ribose 1-diphosphate + L-Glutamine <=> 5-Phosphoribosylamine. 5-Phosphoribosylamine + Diphosphate + L-Glutamate <=> L-Glutamine + 5-Phospho-alpha-D-ribose 1-diphosphate + H2O (R01072, EC 2.4.2.14). Catalysed by amidophosphoribosyltransferase: purF (CYK25_005045).
(2) 5-Phosphoribosylamine <=> 5'-Phosphoribosylglycinamide. Reaction R04144. No gene is listed for this step.
(3) 5'-Phosphoribosylglycinamide <=> 5'-Phosphoribosyl-N-formylglycinamide. Formate + ATP + 5'-Phosphoribosylglycinamide <=> ADP + Orthophosphate + 5'-Phosphoribosyl-N-formylglycinamide (R06974, EC 6.3.1.21). Catalysed by phosphoribosylglycinamide formyltransferase 2: purT (CYK25_010830).
(4) 5'-Phosphoribosyl-N-formylglycinamide <=> 2-(Formamido)-N1-(5'-phosphoribosyl)acetamidine. ATP + 5'-Phosphoribosyl-N-formylglycinamide + L-Glutamine + H2O <=> ADP + Orthophosphate + 2-(Formamido)-N1-(5'-phosphoribosyl)acetamidine + L-Glutamate (R04463, EC 6.3.5.3). Catalysed by phosphoribosylformylglycinamidine synthase: CYK25_005080.
(5) 2-(Formamido)-N1-(5'-phosphoribosyl)acetamidine <=> Aminoimidazole ribotide. ATP + 2-(Formamido)-N1-(5'-phosphoribosyl)acetamidine <=> ADP + Orthophosphate + Aminoimidazole ribotide (R04208, EC 6.3.3.1). Catalysed by phosphoribosylformylglycinamidine cyclo-ligase: purM (CYK25_005065).
(6) Aminoimidazole ribotide <=> 5-Carboxyamino-1-(5-phospho-D-ribosyl)imidazole. Reaction R07404. No gene is listed for this step.
(7) 5-Carboxyamino-1-(5-phospho-D-ribosyl)imidazole <=> 1-(5-Phospho-D-ribosyl)-5-amino-4-imidazolecarboxylate (R07405, EC 5.4.99.18). Catalysed by 5-(carboxyamino)imidazole ribonucleotide mutase: purE (CYK25_005075).
(8) 1-(5-Phospho-D-ribosyl)-5-amino-4-imidazolecarboxylate <=> 1-(5'-Phosphoribosyl)-5-amino-4-(N-succinocarboxamide)-imidazole. ATP + 1-(5-Phospho-D-ribosyl)-5-amino-4-imidazolecarboxylate + L-Aspartate <=> ADP + Orthophosphate + 1-(5'-Phosphoribosyl)-5-amino-4-(N-succinocarboxamide)-imidazole (R04591, EC 6.3.2.6). Catalysed by phosphoribosylaminoimidazole-succinocarboxamide synthase: CYK25_005070, CYK25_010490.
(9) 1-(5'-Phosphoribosyl)-5-amino-4-(N-succinocarboxamide)-imidazole <=> 1-(5'-Phosphoribosyl)-5-amino-4-imidazolecarboxamide. 1-(5'-Phosphoribosyl)-5-amino-4-(N-succinocarboxamide)-imidazole <=> Fumarate + 1-(5'-Phosphoribosyl)-5-amino-4-imidazolecarboxamide (R04559, EC 4.3.2.2). Catalysed by adenylosuccinate lyase: purB (CYK25_010930).
(10) 1-(5'-Phosphoribosyl)-5-amino-4-imidazolecarboxamide <=> 1-(5'-Phosphoribosyl)-5-formamido-4-imidazolecarboxamide. 10-Formyltetrahydrofolate + 1-(5'-Phosphoribosyl)-5-amino-4-imidazolecarboxamide <=> Tetrahydrofolate + 1-(5'-Phosphoribosyl)-5-formamido-4-imidazolecarboxamide (R04560, EC 2.1.2.3). Catalysed by phosphoribosylaminoimidazolecarboxamide formyltransferase / IMP cyclohydrolase: purH (CYK25_001860).
(11) 1-(5'-Phosphoribosyl)-5-formamido-4-imidazolecarboxamide <=> IMP. IMP + H2O <=> 1-(5'-Phosphoribosyl)-5-formamido-4-imidazolecarboxamide (R01127, EC 3.5.4.10). Catalysed by phosphoribosylaminoimidazolecarboxamide formyltransferase / IMP cyclohydrolase: purH.

## Riboflavin biosynthesis, plants and bacteria, GTP => riboflavin/FMN/FAD (module M00125, partly present)
(1) GTP <=> 2,5-Diamino-6-(5-phospho-D-ribosylamino)pyrimidin-4(3H)-one. GTP + 4 H2O <=> Formate + 2,5-Diamino-6-(5-phospho-D-ribosylamino)pyrimidin-4(3H)-one + 2 Orthophosphate (R00425, EC 3.5.4.25). Catalysed by 3,4-dihydroxy 2-butanone 4-phosphate synthase / GTP cyclohydrolase II: ribA (CYK25_006300).
(2) 2,5-Diamino-6-(5-phospho-D-ribosylamino)pyrimidin-4(3H)-one <=> 5-Amino-6-(5'-phosphoribosylamino)uracil. 2,5-Diamino-6-(5-phospho-D-ribosylamino)pyrimidin-4(3H)-one + H2O <=> 5-Amino-6-(5'-phosphoribosylamino)uracil + Ammonia (R03459, EC 3.5.4.26). Catalysed by diaminohydroxyphosphoribosylaminopyrimidine deaminase / 5-amino-6-(5-phosphoribosylamino)uracil reductase: ribD (CYK25_006310).
(3) 5-Amino-6-(5'-phosphoribosylamino)uracil <=> 5-Amino-6-(5'-phospho-D-ribitylamino)uracil. 5-Amino-6-(5'-phospho-D-ribitylamino)uracil + NADP+ <=> 5-Amino-6-(5'-phosphoribosylamino)uracil + NADPH + H+ (R03458, EC 1.1.1.193). Catalysed by diaminohydroxyphosphoribosylaminopyrimidine deaminase / 5-amino-6-(5-phosphoribosylamino)uracil reductase: ribD.
(4) 5-Amino-6-(5'-phospho-D-ribitylamino)uracil <=> 5-Amino-6-(1-D-ribitylamino)uracil. Reaction R07280. No gene is listed for this step.
(5) New starting compound: D-Ribulose 5-phosphate <=> L-3,4-Dihydroxybutan-2-one 4-phosphate. D-Ribulose 5-phosphate <=> L-3,4-Dihydroxybutan-2-one 4-phosphate + Formate (R07281, EC 4.1.99.12). Catalysed by 3,4-dihydroxy 2-butanone 4-phosphate synthase / GTP cyclohydrolase II: ribA.
(6) 5-Amino-6-(1-D-ribitylamino)uracil + L-3,4-Dihydroxybutan-2-one 4-phosphate <=> 6,7-Dimethyl-8-(D-ribityl)lumazine. 5-Amino-6-(1-D-ribitylamino)uracil + L-3,4-Dihydroxybutan-2-one 4-phosphate <=> 6,7-Dimethyl-8-(D-ribityl)lumazine + 2 H2O + Orthophosphate (R04457, EC 2.5.1.78). Catalysed by 6,7-dimethyl-8-ribityllumazine synthase: ribH (CYK25_006295).
(7) 6,7-Dimethyl-8-(D-ribityl)lumazine <=> Riboflavin. 2 6,7-Dimethyl-8-(D-ribityl)lumazine <=> Riboflavin + 5-Amino-6-(1-D-ribitylamino)uracil (R00066, EC 2.5.1.9). Catalysed by riboflavin synthase: CYK25_006305.
(8) Riboflavin <=> FMN. ATP + Riboflavin <=> ADP + FMN (R00549, EC 2.7.1.26). Catalysed by riboflavin kinase / FMN adenylyltransferase: CYK25_006610.
(9) FMN <=> FAD. ATP + FMN <=> Diphosphate + FAD (R00161, EC 2.7.7.2). Catalysed by riboflavin kinase / FMN adenylyltransferase: CYK25_006610.

## Deoxyribonucleotide biosynthesis, ADP/GDP/CDP/UDP => dATP/dGTP/dCTP/dUTP (module M00053, partly present)
(1) ADP <=> dADP. dADP + Thioredoxin disulfide + H2O <=> Thioredoxin + ADP (R02017, EC 1.17.4.1). Catalysed by ribonucleoside-diphosphate reductase beta chain: nrdF (CYK25_001590).
(2) dADP <=> dATP. ATP + dADP <=> ADP + dATP (R01137, EC 2.7.4.6). Catalysed by nucleoside-diphosphate kinase: ndk (CYK25_002750).
(3) New starting compound: GDP <=> dGDP. dGDP + Thioredoxin disulfide + H2O <=> GDP + Thioredoxin (R02019, EC 1.17.4.1). Catalysed by ribonucleoside-diphosphate reductase beta chain: nrdF.
(4) dGDP <=> dGTP. ATP + dGDP <=> ADP + dGTP (R01857, EC 2.7.4.6). Catalysed by nucleoside-diphosphate kinase: ndk.
(5) New starting compound: CDP <=> dCDP. dCDP + Thioredoxin disulfide + H2O <=> Thioredoxin + CDP (R02024, EC 1.17.4.1). Catalysed by ribonucleoside-diphosphate reductase beta chain: nrdF.
(6) dCDP <=> dCTP. ATP + dCDP <=> ADP + dCTP (R02326, EC 2.7.4.6). Catalysed by nucleoside-diphosphate kinase: ndk.
(7) New starting compound: UDP <=> dUDP. dUDP + Thioredoxin disulfide + H2O <=> Thioredoxin + UDP (R02018, EC 1.17.4.1). Catalysed by ribonucleoside-diphosphate reductase beta chain: nrdF.
(8) dUDP <=> dUTP. ATP + dUDP <=> ADP + dUTP (R02331, EC 2.7.4.6). Catalysed by nucleoside-diphosphate kinase: ndk.

## Gluconeogenesis, oxaloacetate => fructose-6P (module M00003, partly present)
(1) Oxaloacetate <=> Phosphoenolpyruvate. GTP + Oxaloacetate <=> GDP + Phosphoenolpyruvate + CO2 (R00431, EC 4.1.1.32). Catalysed by phosphoenolpyruvate carboxykinase (GTP): CYK25_004000. Alternatively: ITP + Oxaloacetate <=> IDP + Phosphoenolpyruvate + CO2 (R00726, EC 4.1.1.32). Catalysed by phosphoenolpyruvate carboxykinase (GTP): CYK25_004000.
(2) Phosphoenolpyruvate <=> 2-Phospho-D-glycerate. 2-Phospho-D-glycerate <=> Phosphoenolpyruvate + H2O (R00658, EC 4.2.1.11). Catalysed by enolase 1/2/3: eno (CYK25_000865).
(3) 2-Phospho-D-glycerate <=> 3-Phospho-D-glycerate (R01518, EC 5.4.2.11). Catalysed by 2,3-bisphosphoglycerate-dependent phosphoglycerate mutase: CYK25_010840.
(4) 3-Phospho-D-glycerate <=> 3-Phospho-D-glyceroyl phosphate. ATP + 3-Phospho-D-glycerate <=> ADP + 3-Phospho-D-glyceroyl phosphate (R01512, EC 2.7.2.3). Catalysed by phosphoglycerate kinase: CYK25_004980.
(5) 3-Phospho-D-glyceroyl phosphate <=> D-Glyceraldehyde 3-phosphate. D-Glyceraldehyde 3-phosphate + Orthophosphate + NAD+ <=> 3-Phospho-D-glyceroyl phosphate + NADH + H+ (R01061, EC 1.2.1.12). Catalysed by glyceraldehyde 3-phosphate dehydrogenase (phosphorylating): gap (CYK25_004985).
(6) D-Glyceraldehyde 3-phosphate <=> Glycerone phosphate (R01015, EC 5.3.1.1). Catalysed by triosephosphate isomerase (TIM): tpiA (CYK25_004975).
